ECslm656_new (zhangrizhao/-17849921-): Transport
Organism: an organism or community that the file does not name
47 reactions.
The model file names no subsystems; reactions are grouped by the subsystem or pathway that their identifiers have in BiGG, VMH, KEGG or MetaCyc, so a group may be only a fragment of its pathway.

1. bidirection01
   Fumarate [periplasm] <-> CO2 [extracellular space] + D-Glycerate 2-phosphate [cytosol]

2. bidirection25
   1-dodecanoyl-sn-glycerol 3-phosphate [periplasm] <-> Dodecanoly-phosphate (n-C12:0) [cytosol] + D-Glycerate 2-phosphate [cytosol]

3. bidirection26
   Phosphatidylethanolamine (didodecanoyl, n-C12:0) [periplasm] <-> 2-Acyl-sn-glycero-3-phosphoethanolamine (n-C12:0) [cytosol] + Dodecanoly-phosphate (n-C12:0) [cytosol]

4. bidirection29
   1-tetradecanoyl-sn-glycerol 3-phosphate [cytosol] <-> D-Glycerate 2-phosphate [cytosol] + Tetradecanoate (n-C14:0) [periplasm]

5. bidirection17
   Acyl carrier protein [cytosol] + Tetradecanoate (n-C14:0) [periplasm] <-> Trans-Tetradec-2-enoyl-[acyl-carrier protein] [cytosol]

6. bidirection31
   2-Acyl-sn-glycero-3-phosphoglycerol (n-C14:0) [cytosol] + Tetradecanoate (n-C14:0) [periplasm] <-> Phosphatidylglycerophosphate (ditetradecanoyl, n-C14:0) [cytosol]

7. bidirection32
   Tetradecenoyl-CoA (n-C14:1CoA) [cytosol] <-> Nicotinamide adenine dinucleotide [cytosol] + Tetradecanoate (n-C14:0) [periplasm]

8. bidirection42
   1-hexadecanoyl-sn-glycerol 3-phosphate [cytosol] <-> D-Glycerate 2-phosphate [cytosol] + Hexadecanoate (n-C16:0) [periplasm]

9. bidirection20
   Acyl carrier protein [cytosol] + Hexadecanoate (n-C16:0) [periplasm] <-> Trans-Hexadec-2-enoyl-[acyl-carrier protein] [cytosol]

10. bidirection43
   Phosphatidylethanolamine (dihexadecanoyl, n-C16:0) [periplasm] <-> 2-Acyl-sn-glycero-3-phosphoethanolamine (n-C16:0) [cytosol] + Hexadecanoate (n-C16:0) [periplasm]

11. bidirection44
   Nicotinamide adenine dinucleotide [cytosol] + Hexadecanoate (n-C16:0) [periplasm] <-> 3-Oxohexadecanoyl-CoA [cytosol]

12. bidirection45
   2-Acyl-sn-glycero-3-phosphoglycerol (n-C16:0) [cytosol] + Hexadecanoate (n-C16:0) [periplasm] <-> Phosphatidylglycerophosphate (dihexadecanoyl, n-C16:0) [periplasm]

13. bidirection47
   1-octadec-11-enoyl-sn-glycerol 3-phosphate [cytosol] <-> D-Glycerate 2-phosphate [cytosol] + Octadecenoate (n-C18:1) [extracellular space]

14. bidirection21
   Acyl carrier protein [cytosol] + Octadecenoate (n-C18:1) [extracellular space] <-> 3-oxo-cis-vacc-11-enoyl-[acyl-carrier protein] [cytosol]

15. bidirection48
   (S)-3-Hydroxyoctadecanoyl-CoA [cytosol] <-> Nicotinamide adenine dinucleotide [cytosol] + Octadecenoate (n-C18:1) [extracellular space]

16. bidirection49
   2-Acyl-sn-glycero-3-phosphoethanolamine (n-C18:1) [periplasm] + Octadecenoate (n-C18:1) [extracellular space] <-> Phosphatidylethanolamine (dioctadec-11-enoyl, n-C18:1) [cytosol]

17. bidirection50
   2-Acyl-sn-glycero-3-phosphoglycerol (n-C18:1) [periplasm] + Octadecenoate (n-C18:1) [extracellular space] <-> Phosphatidylglycerophosphate (dioctadec-11-enoyl, n-C18:1) [periplasm]

18. bidirection51
   1-octadecanoyl-sn-glycerol 3-phosphate [periplasm] <-> D-Glycerate 2-phosphate [cytosol] + Octadecanoate (n-C18:0) [extracellular space]

19. bidirection22
   Acyl carrier protein [cytosol] + Octadecanoate (n-C18:0) [extracellular space] <-> (R)-3-Hydroxyoctadecanoyl-[acyl-carrier protein] [cytosol]

20. bidirection52
   Nicotinamide adenine dinucleotide [cytosol] + Octadecanoate (n-C18:0) [extracellular space] <-> (S)-3-Hydroxyoctadecanoyl-CoA [cytosol]

21. bidirection53
   2-Acyl-sn-glycero-3-phosphoethanolamine (n-C18:0) [periplasm] + Octadecanoate (n-C18:0) [extracellular space] <-> Phosphatidylethanolamine (dioctadecanoyl, n-C18:0) [cytosol]

22. bidirection54
   2-Acyl-sn-glycero-3-phosphoglycerol (n-C18:0) [cytosol] + Octadecanoate (n-C18:0) [extracellular space] <-> Phosphatidylglycerol (dioctadecanoyl, n-C18:0) [cytosol]

23. bidirection05
   Glutathionylspermidine [cytosol] <-> Reduced glutathione [cytosol] + Spermidine [extracellular space]

24. bidirection06
   Oxidized glutathione [extracellular space] <-> 2 Reduced glutathione [cytosol]

25. bidirection09
   Nicotinamide adenine dinucleotide [cytosol] <-> Guanosine [extracellular space] + NMN [extracellular space]

26. bidirection07
   Guanosine [extracellular space] <-> XTP [cytosol] + Nitrite [extracellular space]

27. bidirection67
   L-Asparagine [extracellular space] <-> L-Threonine [cytosol] + Nitrite [extracellular space]

28. bidirection68
   L-Glutamine [extracellular space] <-> L-Valine [periplasm] + Nitrite [extracellular space]

29. bidirection10
   MoaD Protein with bound AMP [cytosol] <-> Guanosine [extracellular space] + MoaD Protein with carboxylate [cytosol]

30. bidirection11
   Guanosine [extracellular space] + D-Fructose 1-phosphate [cytosol] <-> GDP-4-oxo-L-fucose [cytosol]

31. bidirection12
   Guanosine [extracellular space] + D-Fructose 1-phosphate [cytosol] <-> ADPglucose [cytosol]

32. bidirection13
   2 Guanosine [extracellular space] <-> Tungsten bispterin cofactor [cytosol]

33. bidirection14
   2 Guanosine [extracellular space] <-> Cyclic diguanosine monophosphate [cytosol]

34. bidirection15
   P1,P4-Bis(5'-adenosyl) tetraphosphate [cytosol] <-> 2 Guanosine [extracellular space]

35. bidirection34
   2-Acyl-sn-glycero-3-phosphoethanolamine (n-C14:1) [periplasm] + Tetradecanoyl-phosphate (n-C14:1) [cytosol] <-> Phosphatidylethanolamine (ditetradec-7-enoyl, n-C14:1) [periplasm]

36. bidirection35
   2-Acyl-sn-glycero-3-phosphoglycerol (n-C14:1) [periplasm] + Tetradecanoyl-phosphate (n-C14:1) [cytosol] <-> Phosphatidylglycerophosphate (ditetradec-7-enoyl, n-C14:1) [cytosol]

37. bidirection37
   D-Fructose 1-phosphate [cytosol] + DUMP [periplasm] <-> UDPglucose [extracellular space]

38. bidirection39
   Phosphatidylethanolamine (dihexadec-9enoyl, n-C16:1) [periplasm] <-> 2-Acyl-sn-glycero-3-phosphoethanolamine (n-C16:1) [periplasm] + Hexadecenoate (n-C16:1) [cytosol]

39. bidirection46
   N-Acetyl-D-glucosamine 6-phosphate [cytosol] + DUMP [periplasm] <-> UDP-N-acetyl-D-mannosamine [cytosol]

40. bidirection55
   10-Formyltetrahydrofolate [cytosol] <-> CO2 [extracellular space] + 5,6,7,8-Tetrahydrofolate [cytosol]

41. bidirection60
   Deoxycytidine [periplasm] + 1,2-didodecanoyl-sn-glycerol 3-phosphate [periplasm] <-> CDP-1,2-didodecanoylglycerol [cytosol]

42. bidirection61
   Deoxycytidine [periplasm] + 1,2-ditetradec-7-enoyl-sn-glycerol 3-phosphate [cytosol] <-> CDP-1,2-ditetradec-7-enoylglycerol [cytosol]

43. bidirection62
   Deoxycytidine [periplasm] + 1,2-ditetradecanoyl-sn-glycerol 3-phosphate [cytosol] <-> CDP-1,2-ditetradecanoylglycerol [cytosol]

44. bidirection63
   Deoxycytidine [periplasm] + 1,2-dihexadecanoyl-sn-glycerol 3-phosphate [cytosol] <-> CDP-1,2-dihexadecanoylglycerol [cytosol]

45. bidirection64
   Deoxycytidine [periplasm] + 1,2-dihexadec-9-enoyl-sn-glycerol 3-phosphate [cytosol] <-> CDP-1,2-dihexadec-9-enoylglycerol [cytosol]

46. bidirection65
   Deoxycytidine [periplasm] + 1,2-dioctadec-11-enoyl-sn-glycerol 3-phosphate [cytosol] <-> CDP-1,2-dioctadec-11-enoylglycerol [cytosol]

47. bidirection66
   Deoxycytidine [periplasm] + 1,2-Diacyl-sn-glycerol (dioctadecanoyl, n-C18:0) [periplasm] <-> CDP-1,2-dioctadecanoylglycerol [cytosol]